UTI89 (PaulineGHG/aucomana), a genome-scale metabolic model of an organism or community that the file does not name: subsystems with one or two reactions (part 4 of 7)

L-glutamate degradation X
1. NADP-specific glutamate dehydrogenase
   NAD(P)+ + H2O + L-glutamate ⇌ NAD(P)H + 2-oxoglutarate + ammonium + H+  (cytosol)
   Genes: (UTI89_C0015) or (UTI89_C1957)

L-glutamate biosynthesis II
1. NADP-specific glutamate dehydrogenase
   NAD(P)+ + H2O + L-glutamate ⇌ NAD(P)H + 2-oxoglutarate + ammonium + H+  (cytosol)
   Genes: (UTI89_C0015) or (UTI89_C1957)

ethene biosynthesis IV (engineered)
1. putative glutamate dehydrogenase
   L-glutamate + NAD+ + H2O ⇌ 2-oxoglutarate + ammonium + NADH + H+  (cytosol)
   Genes: UTI89_C0015

L-glutamate degradation I
1. putative glutamate dehydrogenase
   L-glutamate + NAD+ + H2O ⇌ 2-oxoglutarate + ammonium + NADH + H+  (cytosol)
   Genes: UTI89_C0015

L-glutamine degradation II
1. hypothetical oxidoreductase YeiT
   H+ + L-glutamine + 2-oxoglutarate + NADPH → 2 L-glutamate + NADP+  (cytosol)
   Genes: (UTI89_C3649) or (UTI89_C3650) or (UTI89_C2794) or (UTI89_C2419) or (UTI89_C3271)

L-glutamine degradation I
1. imidazole glycerol phosphate synthase holoenzyme
   L-glutamine + H2O → L-glutamate + ammonium  (cytosol)
   Genes: (UTI89_C3649) or (UTI89_C2298) or (UTI89_C2296) or (UTI89_C3149) or (UTI89_C3650) or (UTI89_C2825) or (UTI89_C1743) or (UTI89_C0516) or (UTI89_C0036) or (UTI89_C0668) or (UTI89_C0037) or (UTI89_C2794) or (UTI89_C2419) or (UTI89_C3271)

L-asparagine biosynthesis III (tRNA-dependent)
1. imidazole glycerol phosphate synthase holoenzyme
   L-glutamine + H2O → L-glutamate + ammonium  (cytosol)
   Genes: (UTI89_C3649) or (UTI89_C2298) or (UTI89_C2296) or (UTI89_C3149) or (UTI89_C3650) or (UTI89_C2825) or (UTI89_C1743) or (UTI89_C0516) or (UTI89_C0036) or (UTI89_C0668) or (UTI89_C0037) or (UTI89_C2794) or (UTI89_C2419) or (UTI89_C3271)

glutaminyl-tRNAgln biosynthesis via transamidation
1. imidazole glycerol phosphate synthase holoenzyme
   L-glutamine + H2O → L-glutamate + ammonium  (cytosol)
   Genes: (UTI89_C3649) or (UTI89_C2298) or (UTI89_C2296) or (UTI89_C3149) or (UTI89_C3650) or (UTI89_C2825) or (UTI89_C1743) or (UTI89_C0516) or (UTI89_C0036) or (UTI89_C0668) or (UTI89_C0037) or (UTI89_C2794) or (UTI89_C2419) or (UTI89_C3271)

L-glutamate biosynthesis I
1. imidazole glycerol phosphate synthase holoenzyme
   L-glutamine + H2O → L-glutamate + ammonium  (cytosol)
   Genes: (UTI89_C3649) or (UTI89_C2298) or (UTI89_C2296) or (UTI89_C3149) or (UTI89_C3650) or (UTI89_C2825) or (UTI89_C1743) or (UTI89_C0516) or (UTI89_C0036) or (UTI89_C0668) or (UTI89_C0037) or (UTI89_C2794) or (UTI89_C2419) or (UTI89_C3271)
2. NADP-specific glutamate dehydrogenase
   NADP+ + L-glutamate + H2O ⇌ H+ + ammonium + 2-oxoglutarate + NADPH  (cytosol)
   Genes: (UTI89_C3650) or (UTI89_C3649) or (UTI89_C1957) or (UTI89_C0015) or (UTI89_C2794) or (UTI89_C2419) or (UTI89_C3271)

L-glutamine biosynthesis I
1. glutamine synthetase
   ammonium + L-glutamate + ATP → H+ + L-glutamine + ADP + phosphate  (cytosol)
   Genes: UTI89_C4459

ammonia assimilation cycle I
1. glutamine synthetase
   ammonium + L-glutamate + ATP → H+ + L-glutamine + ADP + phosphate  (cytosol)
   Genes: UTI89_C4459

ammonia assimilation cycle II
1. glutamine synthetase
   ammonium + L-glutamate + ATP → H+ + L-glutamine + ADP + phosphate  (cytosol)
   Genes: UTI89_C4459

glutathione-peroxide redox reactions
1. vitamin B12 transport
   2 glutathione + hydrogen peroxide → glutathione disulfide + 2 H2O  (cytosol)
   Genes: UTI89_C1903
2. glutathione reductase
   glutathione disulfide + NADPH + H+ → 2 glutathione + NADP+  (cytosol)
   Genes: UTI89_C4019

glutathione biosynthesis
1. gamma-glutamate-cysteine ligase
   L-glutamate + ATP + L-cysteine → γ-L-glutamyl-L-cysteine + ADP + phosphate + H+  (cytosol)
   Genes: (UTI89_C3050) or (UTI89_C0581)
2. glutathione synthetase
   ATP + glycine + γ-L-glutamyl-L-cysteine → glutathione + ADP + phosphate + H+  (cytosol)
   Genes: UTI89_C3336

ergothioneine biosynthesis I (bacteria)
1. gamma-glutamate-cysteine ligase
   L-glutamate + ATP + L-cysteine → γ-L-glutamyl-L-cysteine + ADP + phosphate + H+  (cytosol)
   Genes: (UTI89_C3050) or (UTI89_C0581)

homoglutathione biosynthesis
1. gamma-glutamate-cysteine ligase
   L-glutamate + ATP + L-cysteine → γ-L-glutamyl-L-cysteine + ADP + phosphate + H+  (cytosol)
   Genes: (UTI89_C3050) or (UTI89_C0581)

L-glutamate degradation IX (via 4-aminobutanoate)
1. glutamate decarboxylase alpha
   H+ + L-glutamate → CO2 + 4-aminobutanoate  (cytosol)
   Genes: (UTI89_C1707 and UTI89_C4049) or (UTI89_C1707) or (UTI89_C4049)

L-glutamate biosynthesis III
1. NADP-specific glutamate dehydrogenase
   NADP+ + L-glutamate + H2O ⇌ H+ + ammonium + 2-oxoglutarate + NADPH  (cytosol)
   Genes: (UTI89_C3650) or (UTI89_C3649) or (UTI89_C1957) or (UTI89_C0015) or (UTI89_C2794) or (UTI89_C2419) or (UTI89_C3271)

glycerol degradation II
1. glycerol dehydrogenase CgrD
   glycerol + NAD+ ⇌ H+ + dihydroxyacetone + NADH  (cytosol)
   Genes: (UTI89_C4536 and UTI89_C5025) or (UTI89_C5025) or (UTI89_C4536)
2. putative DHA kinase PgdK
   dihydroxyacetone + ATP → H+ + glycerone phosphate + ADP  (cytosol)
   Genes: (UTI89_C5023) or (UTI89_C5024)

glycerol degradation I
1. glycerol kinase
   glycerol + ATP ⇌ H+ + sn-glycerol 3-phosphate + ADP  (cytosol)
   Genes: UTI89_C4510
2. anaerobic glycerol-3-phosphate dehydrogenase
   an electron-transfer quinone + sn-glycerol 3-phosphate → an electron-transfer quinol + glycerone phosphate  (cytosol)
   Genes: (UTI89_C2523) or (UTI89_C3926) or (UTI89_C2522) or (UTI89_C2521)

ethylene glycol degradation
1. lactaldehyde reductase
   ethylene glycol + NAD+ ⇌ glycolaldehyde + NADH + H+  (cytosol)
   Genes: UTI89_C3170
2. glycolaldehyde:NAD+ oxidoreductase
   glycolaldehyde + H2O + NAD+ → glycolate + NADH + 2 H+  (cytosol)
   Genes: UTI89_C1637

glycolate and glyoxylate degradation III
1. glycolate oxidase subunit D
   an oxidized unknown electron carrier + glycolate → a reduced unknown two electron carrier + glyoxylate  (cytosol)
   Genes: UTI89_C3394

glycolate and glyoxylate degradation II
1. glycolate oxidase subunit D
   an oxidized unknown electron carrier + glycolate → a reduced unknown two electron carrier + glyoxylate  (cytosol)
   Genes: UTI89_C3394
2. malate synthase G
   glyoxylate + acetyl-CoA + H2O → H+ + (S)-malate + CoA  (cytosol)
   Genes: (UTI89_C4573) or (UTI89_C3392)

glycerophosphodiester degradation
1. glycerophosphodiester phosphodiesterase, periplasmic
   a glycerophosphodiester + H2O → an alcohol + sn-glycerol 3-phosphate + H+  (cytosol)
   Genes: (UTI89_C2519) or (UTI89_C3956)
2. anaerobic glycerol-3-phosphate dehydrogenase
   an electron-transfer quinone + sn-glycerol 3-phosphate → an electron-transfer quinol + glycerone phosphate  (cytosol)
   Genes: (UTI89_C2523) or (UTI89_C3926) or (UTI89_C2522) or (UTI89_C2521)

glycine biosynthesis I
1. serine hydroxymethyltransferase
   L-serine + a tetrahydrofolate ⇌ a 5,10-methylenetetrahydrofolate + glycine + H2O  (cytosol)
   Genes: UTI89_C2870

glycine betaine degradation II (mammalian)
1. serine hydroxymethyltransferase
   L-serine + a tetrahydrofolate ⇌ a 5,10-methylenetetrahydrofolate + glycine + H2O  (cytosol)
   Genes: UTI89_C2870

methylglyoxal degradation I
1. lactoylglutathione lyase
   (R)-S-lactoylglutathione ⇌ glutathione + methylglyoxal  (cytosol)
   Genes: (UTI89_C1842) or (UTI89_C0202)
2. probable hydroxyacylglutathione hydrolase
   (R)-S-lactoylglutathione + H2O → (R)-lactate + H+ + glutathione  (cytosol)
   Genes: (UTI89_C0999) or (UTI89_C0231)

linalool biosynthesis I
1. Dimethylallyl-diphosphate:isopentenyl-diphosphate
   prenyl diphosphate + isopentenyl diphosphate → geranyl diphosphate + diphosphate  (cytosol)
   Genes: UTI89_C0444

ipsdienol biosynthesis
1. Dimethylallyl-diphosphate:isopentenyl-diphosphate
   prenyl diphosphate + isopentenyl diphosphate → geranyl diphosphate + diphosphate  (cytosol)
   Genes: UTI89_C0444

(3R)-linalool biosynthesis
1. Dimethylallyl-diphosphate:isopentenyl-diphosphate
   prenyl diphosphate + isopentenyl diphosphate → geranyl diphosphate + diphosphate  (cytosol)
   Genes: UTI89_C0444

mono-trans, poly-cis decaprenyl phosphate biosynthesis
1. isopentenyl-diphosphate delta-isomerase
   isopentenyl diphosphate ⇌ prenyl diphosphate  (cytosol)
   Genes: UTI89_C3274
2. Dimethylallyl-diphosphate:isopentenyl-diphosphate
   prenyl diphosphate + isopentenyl diphosphate → geranyl diphosphate + diphosphate  (cytosol)
   Genes: UTI89_C0444

(3S)-linalool biosynthesis
1. Dimethylallyl-diphosphate:isopentenyl-diphosphate
   prenyl diphosphate + isopentenyl diphosphate → geranyl diphosphate + diphosphate  (cytosol)
   Genes: UTI89_C0444

geranyl diphosphate biosynthesis
1. Dimethylallyl-diphosphate:isopentenyl-diphosphate
   prenyl diphosphate + isopentenyl diphosphate → geranyl diphosphate + diphosphate  (cytosol)
   Genes: UTI89_C0444

viridicatumtoxin biosynthesis
1. Dimethylallyl-diphosphate:isopentenyl-diphosphate
   prenyl diphosphate + isopentenyl diphosphate → geranyl diphosphate + diphosphate  (cytosol)
   Genes: UTI89_C0444

glutathionylspermidine biosynthesis
1. glutathionylspermidine synthase
   spermidine + glutathione + ATP → H+ + glutathionylspermidine + ADP + phosphate  (cytosol)
   Genes: (UTI89_C3410) or (UTI89_C4786)

6-hydroxymethyl-dihydropterin diphosphate biosynthesis IV (Plasmodium)
1. FolE subunit of GTP cyclohydrolase I
   GTP + H2O → H+ + formate + 7,8-dihydroneopterin 3'-triphosphate  (cytosol)
   Genes: (UTI89_C2427) or (UTI89_C3164)
2. 2-amino-4-hydroxy-6- hydroxymethyldihydropteridine pyrophosphokinase
   6-(hydroxymethyl)-7,8-dihydropterin + ATP → H+ + (7,8-dihydropterin-6-yl)methyl diphosphate + AMP  (cytosol)
   Genes: UTI89_C0156

preQ0 biosynthesis
1. FolE subunit of GTP cyclohydrolase I
   GTP + H2O → H+ + formate + 7,8-dihydroneopterin 3'-triphosphate  (cytosol)
   Genes: (UTI89_C2427) or (UTI89_C3164)

L-arginine degradation X (arginine monooxygenase pathway)
1. 4-Guanidinobutanamide amidohydrolase
   4-guanidinobutyramide + H2O → ammonium + 4-guanidinobutanoate  (cytosol)
   Genes: (UTI89_C2212) or (UTI89_C0629) or (UTI89_C4786) or (UTI89_C3472) or (UTI89_C0259) or (UTI89_C3218) or (UTI89_C3410) or (UTI89_C0997)

guanine and guanosine salvage III
1. inosine-guanosine kinase
   guanosine + ATP → H+ + GMP + ADP  (cytosol)
   Genes: UTI89_C0505

guanine and guanosine salvage II
1. guanosine hydrolase
   guanosine + H2O → D-ribofuranose + guanine  (cytosol)
   Genes: (UTI89_C0032) or (UTI89_C2436)
2. hypoxanthine phosphoribosyltransferase
   guanine + 5-phospho-α-D-ribose 1-diphosphate → GMP + diphosphate  (cytosol)
   Genes: (UTI89_C0278) or (UTI89_C0138)

guanine and guanosine salvage
1. purine nucleoside phosphorylase
   phosphate + guanosine ⇌ guanine + α-D-ribose-1-phosphate  (cytosol)
   Genes: UTI89_C5155
2. hypoxanthine phosphoribosyltransferase
   guanine + 5-phospho-α-D-ribose 1-diphosphate → GMP + diphosphate  (cytosol)
   Genes: (UTI89_C0278) or (UTI89_C0138)

tetrahydromethanopterin biosynthesis
1. dihydroneopterin aldolase
   D-erythro-7,8-dihydroneopterin → 6-(hydroxymethyl)-7,8-dihydropterin + glycolaldehyde  (cytosol)
   Genes: (UTI89_C3494) or (UTI89_C2587)
2. 2-amino-4-hydroxy-6- hydroxymethyldihydropteridine pyrophosphokinase
   6-[1-hydroxyethyl]-7-methyl-7,8-dihydropterin + ATP → [1-(2-amino-7-methyl-4-oxo-7,8-dihydro-3H-pteridin-6-yl)]ethyl diphosphate + AMP + H+  (cytosol)
   Genes: UTI89_C0156

6-hydroxymethyl-dihydropterin diphosphate biosynthesis II (Methanocaldococcus)
1. dihydroneopterin aldolase
   D-erythro-7,8-dihydroneopterin → 6-(hydroxymethyl)-7,8-dihydropterin + glycolaldehyde  (cytosol)
   Genes: (UTI89_C3494) or (UTI89_C2587)
2. 2-amino-4-hydroxy-6- hydroxymethyldihydropteridine pyrophosphokinase
   6-(hydroxymethyl)-7,8-dihydropterin + ATP → H+ + (7,8-dihydropterin-6-yl)methyl diphosphate + AMP  (cytosol)
   Genes: UTI89_C0156

6-hydroxymethyl-dihydropterin diphosphate biosynthesis V (Pyrococcus)
1. 2-amino-4-hydroxy-6- hydroxymethyldihydropteridine pyrophosphokinase
   6-(hydroxymethyl)-7,8-dihydropterin + ATP → H+ + (7,8-dihydropterin-6-yl)methyl diphosphate + AMP  (cytosol)
   Genes: UTI89_C0156

heme a biosynthesis
1. heme o biosynthesis
   protoheme + (2E,6E)-farnesyl diphosphate + H2O → ferroheme o + diphosphate  (cytosol)
   Genes: UTI89_C0451

acyl carrier protein activation
1. holo-[acyl-carrier protein] synthase
   all apo-acyl carrier proteins + CoA → all holo-acyl carrier proteins + H+ + adenosine 3',5'-bisphosphate  (cytosol)
   Genes: (UTI89_C2884) or (UTI89_C3991) or (UTI89_C0583)

L-methionine biosynthesis III
1. 5-methyltetrahydropteroyltriglutamate-- homocysteine methyltransferase
   5-methyltetrahydropteroyl tri-L-glutamate + L-homocysteine → tetrahydropteroyl tri-L-glutamate + L-methionine  (cytosol)
   Genes: (UTI89_C4577) or (UTI89_C4393)
2. regulator for metE and MetH
   L-homocysteine + a 5-methyltetrahydrofolate → L-methionine + a tetrahydrofolate  (cytosol)
   Genes: (UTI89_C4577) or (UTI89_C4392)

S-adenosyl-L-methionine cycle II
1. 5-methyltetrahydropteroyltriglutamate-- homocysteine methyltransferase
   5-methyltetrahydropteroyl tri-L-glutamate + L-homocysteine → tetrahydropteroyl tri-L-glutamate + L-methionine  (cytosol)
   Genes: (UTI89_C4577) or (UTI89_C4393)
2. S-adenosylmethionine synthetase
   ATP + H2O + L-methionine → S-adenosyl-L-methionine + phosphate + diphosphate  (cytosol)
   Genes: UTI89_C3331

L-methionine salvage from L-homocysteine
1. regulator for metE and MetH
   L-homocysteine + a 5-methyltetrahydrofolate → L-methionine + a tetrahydrofolate  (cytosol)
   Genes: (UTI89_C4577) or (UTI89_C4392)

L-homocysteine biosynthesis
1. polysialic acid capsule synthesis protein KpsF
   L-homoserine + acetyl-CoA ⇌ O-acetyl-L-homoserine + CoA  (cytosol)
   Genes: UTI89_C3362

L-threonine biosynthesis
1. homoserine kinase
   L-homoserine + ATP → H+ + O-phospho-L-homoserine + ADP  (cytosol)
   Genes: (UTI89_C4446) or (UTI89_C0003)
2. threonine synthase
   O-phospho-L-homoserine + H2O → phosphate + L-threonine  (cytosol)
   Genes: UTI89_C0004

hydrogen production VIII
1. electron transport protein HydN
   H2 + 2 an oxidized ferredoxin [iron-sulfur] cluster ⇌ 2 a reduced ferredoxin [iron-sulfur] cluster + 2 H+  (cytosol)
   Genes: (UTI89_C3416) or (UTI89_C1041) or (UTI89_C3419) or (UTI89_C1040) or (UTI89_C3087) or (UTI89_C3083) or (UTI89_C3082) or (UTI89_C3084) or (UTI89_C3075)

hydrogen production III
1. electron transport protein HydN
   H2 + 2 an oxidized ferredoxin [iron-sulfur] cluster ⇌ 2 a reduced ferredoxin [iron-sulfur] cluster + 2 H+  (cytosol)
   Genes: (UTI89_C3416) or (UTI89_C1041) or (UTI89_C3419) or (UTI89_C1040) or (UTI89_C3087) or (UTI89_C3083) or (UTI89_C3082) or (UTI89_C3084) or (UTI89_C3075)

L-glutamate degradation VII (to butanoate)
1. electron transport protein HydN
   H2 + 2 an oxidized ferredoxin [iron-sulfur] cluster ⇌ 2 a reduced ferredoxin [iron-sulfur] cluster + 2 H+  (cytosol)
   Genes: (UTI89_C3416) or (UTI89_C1041) or (UTI89_C3419) or (UTI89_C1040) or (UTI89_C3087) or (UTI89_C3083) or (UTI89_C3082) or (UTI89_C3084) or (UTI89_C3075)
2. putative electron transport protein YccM
   2 an oxidized ferredoxin [iron-sulfur] cluster + pyruvate + CoA ⇌ acetyl-CoA + CO2 + 2 a reduced ferredoxin [iron-sulfur] cluster + H+  (cytosol)
   Genes: UTI89_C1055

4-hydroxymandelate degradation
1. hydroxymandelate racemase
   (R)-4-hydroxymandelate → (S)-4-hydroxymandelate  (cytosol)
   Genes: (UTI89_C4552 and UTI89_C1768) or (UTI89_C2529)

L-serine biosynthesis II
1. D-Glycerate:NADP+ 2-oxidoreductase
   D-glycerate + NAD(P)+ ⇌ hydroxypyruvate + NAD(P)H + H+  (cytosol)
   Genes: UTI89_C4093

salicylate biosynthesis I
1. menaquinone-specific isochorismate synthase
   chorismate ⇌ isochorismate  (cytosol)
   Genes: (UTI89_C0595) or (UTI89_C2549)

Kdo transfer to lipid IVA II
1. 3-deoxy-D-manno-octulosonic acid transferase
   CMP-3-deoxy-β-D-manno-octulosonate + lipid IVA (E. coli) → α-Kdo-(2→6)-lipid IVA (E. coli) + CMP + H+  (cytosol)
   Genes: UTI89_C4176

Kdo transfer to lipid IVA I
1. 3-deoxy-D-manno-octulosonic acid transferase
   CMP-3-deoxy-β-D-manno-octulosonate + lipid IVA (E. coli) → α-Kdo-(2→6)-lipid IVA (E. coli) + CMP + H+  (cytosol)
   Genes: UTI89_C4176

D-glucosaminate degradation
1. 2-keto-3-deoxygluconate 6-phosphate aldolase
   2-dehydro-3-deoxy-D-gluconate 6-phosphate → pyruvate + D-glyceraldehyde 3-phosphate  (cytosol)
   Genes: (UTI89_C4244 and UTI89_C4415) or (UTI89_C2053)
2. putative conserved protein
   an [HPr protein]-Nπ-phospho-L-histidine [cytosol] + 2-amino-2-deoxy-D-gluconate [extracellular] → 2-amino-2-deoxy-D-gluconate 6-phosphate [cytosol] + an [HPr]-L-histidine [cytosol]
   Genes: (UTI89_C3569) or (UTI89_C4844) or (UTI89_C4586) or (UTI89_C3065) or (UTI89_C2719) or (UTI89_C4587) or (UTI89_C2761) or (UTI89_C1228) or (UTI89_C1809) or (UTI89_C2718) or (UTI89_C3077) or (UTI89_C2014) or (UTI89_C3320) or (UTI89_C3562) or (UTI89_C2442) or (UTI89_C1931) or (UTI89_C3571) or (UTI89_C4540) or (UTI89_C4794) or (UTI89_C1756) or (UTI89_C0674) or (UTI89_C2366) or (UTI89_C2749) or (UTI89_C1755) or (UTI89_C2751) or (UTI89_C2367) or (UTI89_C4207) or (UTI89_C4273) or (UTI89_C4137) or (UTI89_C4206) or (UTI89_C0142) or (UTI89_C4544) or (UTI89_C4795) or (UTI89_C3640) or (UTI89_C2444) or (UTI89_C3570) or (UTI89_C1929) or (UTI89_C3066) or (UTI89_C0370) or (UTI89_C3565) or (UTI89_C4538) or (UTI89_C1930) or (UTI89_C3971) or (UTI89_C4000) or (UTI89_C3321) or (UTI89_C1754) or (UTI89_C3215) or (UTI89_C2017) or (UTI89_C4001) or (UTI89_C4399) or (UTI89_C3064) or (UTI89_C2715) or (UTI89_C4002) or (UTI89_C5022) or (UTI89_C2750) or (UTI89_C3970) or (UTI89_C4539) or (UTI89_C2015) or (UTI89_C2365)

Entner-Doudoroff shunt
1. phosphogluconate dehydratase
   D-gluconate 6-phosphate → H2O + 2-dehydro-3-deoxy-D-gluconate 6-phosphate  (cytosol)
   Genes: UTI89_C2054
2. 2-keto-3-deoxygluconate 6-phosphate aldolase
   2-dehydro-3-deoxy-D-gluconate 6-phosphate → pyruvate + D-glyceraldehyde 3-phosphate  (cytosol)
   Genes: (UTI89_C4244 and UTI89_C4415) or (UTI89_C2053)

2-deoxy-D-glucose 6-phosphate degradation
1. RXN-18513
   2-deoxy-D-glucono-1,5-lactone + H2O → 2-deoxy-D-gluconate + H+  (cytosol)
2. 2-deoxy-D-gluconate 3-dehydrogenase
   2-deoxy-D-gluconate + NAD+ → 3-dehydro-2-deoxy-D-gluconate + NADH + H+  (cytosol)
   Genes: UTI89_C3245

lactose degradation II
1. beta-galactosidase
   3'-ketolactose + H2O → 3-keto-β-D-galactose + D-glucopyranose  (cytosol)
   Genes: (UTI89_C3516) or (UTI89_C0371) or (UTI89_C3517)

UDP-N-acetyl-D-galactosamine biosynthesis III
1. glucose-6-phosphate isomerase
   D-glucopyranose 6-phosphate ⇌ β-D-fructofuranose 6-phosphate  (cytosol)
   Genes: UTI89_C4593
2. L-glutamine:D-fructose-6-phosphate aminotransferase
   β-D-fructofuranose 6-phosphate + L-glutamine ⇌ D-glucosamine 6-phosphate + L-glutamate  (cytosol)
   Genes: UTI89_C4281

methylglyoxal degradation V
1. aldehyde dehydrogenase A
   (S)-lactaldehyde + H2O + NAD+ → (S)-lactate + NADH + 2 H+  (cytosol)
   Genes: (UTI89_C4129) or (UTI89_C1637)
2. L-lactate dehydrogenase
   (S)-lactate + 2 an oxidized c-type cytochrome → pyruvate + 2 a reduced c-type cytochrome + 2 H+  (cytosol)
   Genes: UTI89_C4909 and UTI89_C4146

pyruvate fermentation to propanoate II (acrylate pathway)
1. hypothetical protein YdiF
   propanoyl-CoA + (R)-lactate ⇌ propanoate + (R)-lactoyl-CoA  (cytosol)
   Genes: (UTI89_C1886) or (UTI89_C4623)
2. hypothetical protein YdiF
   acetyl-CoA + propanoate ⇌ acetate + propanoyl-CoA  (cytosol)
   Genes: (UTI89_C1886) or (UTI89_C4623)

L-lactaldehyde degradation (aerobic)
1. aldehyde dehydrogenase A
   (S)-lactaldehyde + H2O + NAD+ → (S)-lactate + NADH + 2 H+  (cytosol)
   Genes: (UTI89_C4129) or (UTI89_C1637)

L-rhamnose degradation II
1. aldehyde dehydrogenase A
   (S)-lactaldehyde + H2O + NAD+ → (S)-lactate + NADH + 2 H+  (cytosol)
   Genes: (UTI89_C4129) or (UTI89_C1637)

L-lactaldehyde degradation (anaerobic)
1. lactaldehyde reductase
   (S)-propane-1,2-diol + NAD+ ⇌ (S)-lactaldehyde + NADH + H+  (cytosol)
   Genes: UTI89_C3170

(Kdo)2-lipid A biosynthesis I
1. lauroyl acyltransferase
   a dodecanoyl-[acp] + α-Kdo-(2->4)-α-Kdo-(2->6)-lipid IVA (E. coli) → α-Kdo-(2->4)-α-Kdo-(2->6)-(lauroyl)-lipid IVA (E. coli) + a soluble [acyl-carrier protein]  (cytosol)
   Genes: UTI89_C1178
2. myristoyl acyltransferase; (KDO)2-(lauroyl)-lipid IVA acyltransferase
   a myristoyl-[acp] + α-Kdo-(2->4)-α-Kdo-(2->6)-(lauroyl)-lipid IVA (E. coli) → α-D-Kdo-(2→4)-α-D-Kdo-(2→6)-lipid A (E. coli) + a soluble [acyl-carrier protein]  (cytosol)
   Genes: UTI89_C2059

hydrogen sulfide biosynthesis II (mammalian)
1. L-Cysteine L-homocysteine-lyase (deaminating)
   L-cysteine + H2O → pyruvate + hydrogen sulfide + ammonium  (cytosol)
   Genes: (UTI89_C4261) or (UTI89_C1810)

N-end rule pathway I (prokaryotic)
1. leucyl, phenylalanyl-tRNA-protein transferase
   an L-leucyl-[tRNALeu] + an N-terminal L-lysyl-[protein] → a [protein] N-terminal L-leucyl-L-lysine + H+ + a tRNALeu  (cytosol)
   Genes: UTI89_C0900
2. leucyl, phenylalanyl-tRNA-protein transferase
   an L-leucyl-[tRNALeu] + an N-terminal arginyl-[protein] → a [protein] N-terminal L-leucyl-L-arginine + a tRNALeu + H+  (cytosol)
   Genes: UTI89_C0900

bisucaberin biosynthesis
1. CadA, subunit of lysine decarboxylase
   L-lysine + H+ → cadaverine + CO2  (cytosol)
   Genes: (UTI89_C4728) or (UTI89_C0201)

desferrioxamine E biosynthesis
1. CadA, subunit of lysine decarboxylase
   L-lysine + H+ → cadaverine + CO2  (cytosol)
   Genes: (UTI89_C4728) or (UTI89_C0201)

PWY0-1601
1. CadA, subunit of lysine decarboxylase
   L-lysine + H+ → cadaverine + CO2  (cytosol)
   Genes: (UTI89_C4728) or (UTI89_C0201)

desferrioxamine B biosynthesis
1. CadA, subunit of lysine decarboxylase
   L-lysine + H+ → cadaverine + CO2  (cytosol)
   Genes: (UTI89_C4728) or (UTI89_C0201)

lupanine biosynthesis
1. CadA, subunit of lysine decarboxylase
   L-lysine + H+ → cadaverine + CO2  (cytosol)
   Genes: (UTI89_C4728) or (UTI89_C0201)

aminopropylcadaverine biosynthesis
1. CadA, subunit of lysine decarboxylase
   L-lysine + H+ → cadaverine + CO2  (cytosol)
   Genes: (UTI89_C4728) or (UTI89_C0201)

fatty acid biosynthesis initiation I
1. acetyl-coenzyme A carboxylase carboxyl transferase subunit beta
   acetyl-CoA + a [carboxyl-carrier protein dimer]-N6-carboxybiotinyl-L-lysine → malonyl-CoA + a [biotin carboxyl-carrier-protein dimer]-N6-biotinyl-L-lysine  (cytosol)
   Genes: (UTI89_C2604) or (UTI89_C2601) or (UTI89_C0200) or (UTI89_C3689)
2. putative transacylase
   malonyl-CoA + a soluble [acyl-carrier protein] → CoA + a malonyl-[acp]  (cytosol)
   Genes: (UTI89_C2217) or (UTI89_C1217)

fatty acid biosynthesis (plant mitochondria)
1. putative transacylase
   malonyl-CoA + a soluble [acyl-carrier protein] → CoA + a malonyl-[acp]  (cytosol)
   Genes: (UTI89_C2217) or (UTI89_C1217)

mupirocin biosynthesis
1. putative transacylase
   malonyl-CoA + a soluble [acyl-carrier protein] → CoA + a malonyl-[acp]  (cytosol)
   Genes: (UTI89_C2217) or (UTI89_C1217)

D-xylose degradation IV
1. malate synthase G
   glyoxylate + acetyl-CoA + H2O → H+ + (S)-malate + CoA  (cytosol)
   Genes: (UTI89_C4573) or (UTI89_C3392)

crotonyl-CoA/ethylmalonyl-CoA/hydroxybutyryl-CoA cycle (engineered)
1. malate synthase G
   glyoxylate + acetyl-CoA + H2O → H+ + (S)-malate + CoA  (cytosol)
   Genes: (UTI89_C4573) or (UTI89_C3392)
2. putative conserved protein
   (R)-methylmalonyl-CoA ⇌ succinyl-CoA  (cytosol)
   Genes: UTI89_C3303

L-arabinose degradation IV
1. malate synthase G
   glyoxylate + acetyl-CoA + H2O → H+ + (S)-malate + CoA  (cytosol)
   Genes: (UTI89_C4573) or (UTI89_C3392)

mandelate degradation I
1. hypothetical protein YfaW
   (R)-mandelate → (S)-mandelate  (cytosol)
   Genes: (UTI89_C4552 and UTI89_C1768) or (UTI89_C2529)

mannitol degradation I
1. mannitol-1-phosphate 5-dehydrogenase
   D-mannitol 1-phosphate + NAD+ ⇌ H+ + β-D-fructofuranose 6-phosphate + NADH  (cytosol)
   Genes: UTI89_C4138

beta-1,4-D-mannosyl-N-acetyl-D-glucosamine degradation
1. phosphomannomutase
   α-D-mannose 1-phosphate ⇌ D-mannopyranose 6-phosphate  (cytosol)
   Genes: (UTI89_C3608) or (UTI89_C2321) or (UTI89_C0825)
2. mannose-6-phosphate isomerase
   D-mannopyranose 6-phosphate ⇌ β-D-fructofuranose 6-phosphate  (cytosol)
   Genes: UTI89_C1801

1,5-anhydrofructose degradation
1. mannose-6-phosphate isomerase
   D-mannopyranose 6-phosphate ⇌ β-D-fructofuranose 6-phosphate  (cytosol)
   Genes: UTI89_C1801
2. glucose-6-phosphate isomerase
   D-glucopyranose 6-phosphate ⇌ β-D-fructofuranose 6-phosphate  (cytosol)
   Genes: UTI89_C4593

D-mannose degradation I
1. PTS system, cellobiose-specific IIB component
   an [HPr protein]-Nπ-phospho-L-histidine [cytosol] + D-Mannose [extracellular] → D-mannopyranose 6-phosphate [cytosol] + an [HPr]-L-histidine [cytosol]
   Genes: (UTI89_C3569) or (UTI89_C4844) or (UTI89_C4586) or (UTI89_C3065) or (UTI89_C2719) or (UTI89_C4587) or (UTI89_C2761) or (UTI89_C1228) or (UTI89_C1809) or (UTI89_C2718) or (UTI89_C3077) or (UTI89_C2014) or (UTI89_C3320) or (UTI89_C3562) or (UTI89_C2442) or (UTI89_C1931) or (UTI89_C3571) or (UTI89_C4540) or (UTI89_C4794) or (UTI89_C2366) or (UTI89_C0674) or (UTI89_C4544) or (UTI89_C1756) or (UTI89_C2444) or (UTI89_C3570) or (UTI89_C1929) or (UTI89_C3640) or (UTI89_C4273) or (UTI89_C3066) or (UTI89_C2751) or (UTI89_C0370) or (UTI89_C3565) or (UTI89_C1755) or (UTI89_C4137) or (UTI89_C2367) or (UTI89_C4538) or (UTI89_C4795) or (UTI89_C1930) or (UTI89_C3971) or (UTI89_C4206) or (UTI89_C0142) or (UTI89_C2749) or (UTI89_C4207) or (UTI89_C3321) or (UTI89_C4000) or (UTI89_C1754) or (UTI89_C3215) or (UTI89_C2017) or (UTI89_C4001) or (UTI89_C4399) or (UTI89_C3064) or (UTI89_C2715) or (UTI89_C4002) or (UTI89_C5022) or (UTI89_C2750) or (UTI89_C3970) or (UTI89_C2015) or (UTI89_C4539) or (UTI89_C2365)
2. mannose-6-phosphate isomerase
   D-mannopyranose 6-phosphate ⇌ β-D-fructofuranose 6-phosphate  (cytosol)
   Genes: UTI89_C1801

mannitol degradation II
1. mannose-6-phosphate isomerase
   D-mannopyranose 6-phosphate ⇌ β-D-fructofuranose 6-phosphate  (cytosol)
   Genes: UTI89_C1801

mannitol biosynthesis
1. mannose-6-phosphate isomerase
   D-mannopyranose 6-phosphate ⇌ β-D-fructofuranose 6-phosphate  (cytosol)
   Genes: UTI89_C1801

beta-(1,4)-mannan degradation
1. phosphomannomutase
   α-D-mannose 1-phosphate ⇌ D-mannopyranose 6-phosphate  (cytosol)
   Genes: (UTI89_C3608) or (UTI89_C2321) or (UTI89_C0825)
2. mannose-6-phosphate isomerase
   D-mannopyranose 6-phosphate ⇌ β-D-fructofuranose 6-phosphate  (cytosol)
   Genes: UTI89_C1801

PWY3O-1743
1. mannose-6-phosphate isomerase
   D-mannopyranose 6-phosphate ⇌ β-D-fructofuranose 6-phosphate  (cytosol)
   Genes: UTI89_C1801

L-cysteine degradation III
1. 3-mercaptopyruvate:cyanide sulfurtransferase
   2-oxo-3-sulfanylpropanoate + a reduced thioredoxin → pyruvate + hydrogen sulfide + an oxidized thioredoxin  (cytosol)
   Genes: UTI89_C2843

phenylmercury acetate degradation
1. Hg:NADP+ oxidoreductase
   Hg2+ + NADPH → NADP+ + Hg0 + H+  (cytosol)
   Genes: UTI89_C0327

L-histidine degradation III
1. 5,10-methylene-tetrahydrofolate dehydrogenase; 5,10-methylene-tetrahydrofolate cyclohydrolase
   a 5,10-methenyltetrahydrofolate + H2O ⇌ an N10-formyltetrahydrofolate + H+  (cytosol)
   Genes: UTI89_C0559

L-glutamate degradation VI (to pyruvate)
1. L-threo-3-Methylaspartate carboxy-aminomethylmutase
   (2S, 3S)-3-methylaspartate ⇌ L-glutamate  (cytosol)
   Genes: UTI89_C4577

propanoyl CoA degradation I
1. putative conserved protein
   (R)-methylmalonyl-CoA ⇌ succinyl-CoA  (cytosol)
   Genes: UTI89_C3303

conversion of succinate to propanoate
1. putative conserved protein
   (R)-methylmalonyl-CoA ⇌ succinyl-CoA  (cytosol)
   Genes: UTI89_C3303

S-methyl-5'-thioadenosine degradation I
1. methylthioadenosine nucleosidase
   S-methyl-5'-thioadenosine + H2O → 5-(methylsulfanyl)-D-ribose + adenine  (cytosol)
   Genes: UTI89_C0175

S-methyl-5'-thioadenosine degradation IV
1. methylthioadenosine nucleosidase
   S-methyl-5'-thioadenosine + H2O → 5-(methylsulfanyl)-D-ribose + adenine  (cytosol)
   Genes: UTI89_C0175

catechol degradation to beta-ketoadipate
1. starvation sensing protein RspA
   cis,cis-muconate + H+ → (+)-muconolactone  (cytosol)
   Genes: (UTI89_C4552 and UTI89_C1768) or (UTI89_C1596)

myo-inositol biosynthesis
1. inositol monophosphatase
   H2O + 1D-myo-inositol 3-monophosphate → myo-inositol + phosphate  (cytosol)
   Genes: (UTI89_C2855) or (UTI89_C1065)

N-acetylglucosamine degradation II
1. D-Mannitol:NAD+ 2-oxidoreductase
   N-Acetyl-D-glucosamine + ATP → N-acetyl-D-glucosamine 6-phosphate + H+ + ADP  (cytosol)
   Genes: UTI89_C1247

peptidoglycan biosynthesis I (meso-diaminopimelate containing)
1. UDP-N-acetylmuramoyl-L-alanyl-D-glutamyl-meso-2,6-diaminopimelyl-D-alanyl-D-alanine:undecaprenyl-phosphate transferase
   UDP-N-acetyl-α-D-muramoyl-L-alanyl-γ-D-glutamyl-meso-2,6-diaminopimeloyl-D-alanyl-D-alanine + di-trans,octa-cis-undecaprenyl phosphate → undecaprenyldiphospho-N-acetylmuramoyl-L-alanyl-γ-D-glutamyl-meso-2,6-diaminopimeloyl-D-alanyl-D-alanine + UMP  (cytosol)
   Genes: UTI89_C0096
2. UDP-N-acetyl-D-glucosamine:N-acetylmuramoyl-L-alanyl-D-glutamyl-meso-2,6-diaminopimelyl-D-alanyl-D-alanine-diphosphoundecaprenol 4-β-N-acetylglucosaminlytransferase
   undecaprenyldiphospho-N-acetylmuramoyl-L-alanyl-γ-D-glutamyl-meso-2,6-diaminopimeloyl-D-alanyl-D-alanine + UDP-N-acetyl-α-D-glucosamine ⇌ H+ + ditrans,octacis-undecaprenyldiphospho-[(N-acetyl-β-D-glucosaminyl)-(1,4)-]-N-acetyl-α-D-muramoyl-L-alanyl-γ-D-glutamyl-meso-2,6-diaminopimeloyl-D-alanyl-D-alanine + UDP  (cytosol)
   Genes: UTI89_C0099

PWY-8148
1. probable inorganic polyphosphate/ATP-NAD kinase
   NAD+ + ATP → H+ + NADP+ + ADP  (cytosol)
   Genes: UTI89_C2949

NAD phosphorylation and dephosphorylation
1. probable inorganic polyphosphate/ATP-NAD kinase
   NAD+ + ATP → H+ + NADP+ + ADP  (cytosol)
   Genes: UTI89_C2949
2. pyridine nucleotide transhydrogenase
   NADPH [cytosol] + NAD+ [cytosol] + H+ [cytosol] ⇌ NADP+ [cytosol] + NADH [cytosol] + H+ [extracellular]
   Genes: (UTI89_C1790) or (UTI89_C1791)

mitochondrial NADPH production (yeast)
1. probable inorganic polyphosphate/ATP-NAD kinase
   NAD+ + ATP → H+ + NADP+ + ADP  (cytosol)
   Genes: UTI89_C2949
2. NADH dehydrogenase (ubiquinone-8 )
   a ubiquinone + H+ + NADH → an ubiquinol + NAD+  (cytosol)
   Genes: (UTI89_C2568) or (UTI89_C2564) or (UTI89_C2565) or (UTI89_C2558) or (UTI89_C2567) or (UTI89_C2561) or (UTI89_C2560) or (UTI89_C2566) or (UTI89_C2562) or (UTI89_C2557) or (UTI89_C2563) or (UTI89_C2556) or (UTI89_C2559)

NAD phosphorylation and transhydrogenation
1. probable inorganic polyphosphate/ATP-NAD kinase
   NAD+ + ATP → H+ + NADP+ + ADP  (cytosol)
   Genes: UTI89_C2949
2. pyridine nucleotide transhydrogenase
   NADPH [cytosol] + NAD+ [cytosol] + H+ [cytosol] ⇌ NADP+ [cytosol] + NADH [cytosol] + H+ [extracellular]
   Genes: (UTI89_C1790) or (UTI89_C1791)

NADH to cytochrome bd oxidase electron transfer I
1. NADH dehydrogenase I
   5 H+ [cytosol] + a ubiquinone [cytosol] + NADH [cytosol] ⇌ 4 H+ [extracellular] + NAD+ [cytosol] + an ubiquinol [cytosol]
   Genes: (UTI89_C2558) or (UTI89_C2560) or (UTI89_C2561) or (UTI89_C1237) or (UTI89_C2565) or (UTI89_C2559) or (UTI89_C2566) or (UTI89_C2557) or (UTI89_C2564) or (UTI89_C2567) or (UTI89_C2556) or (UTI89_C2562) or (UTI89_C2568) or (UTI89_C2563) or (UTI89_C4809 and UTI89_C4620) or (UTI89_C0327) or (UTI89_C0872) or (UTI89_C3398) or (UTI89_C1220)
2. cytochrome d terminal oxidase
   2 an ubiquinol [cytosol] + dioxygen [cytosol] + 4 H+ [cytosol] → 2 a ubiquinone [cytosol] + 4 H+ [extracellular] + 2 H2O [cytosol]
   Genes: (UTI89_C0727) or (UTI89_C1046) or (UTI89_C0729) or (UTI89_C1047) or (UTI89_C3663) or (UTI89_C0455)

NADH to cytochrome bo oxidase electron transfer I
1. NADH dehydrogenase I
   5 H+ [cytosol] + a ubiquinone [cytosol] + NADH [cytosol] ⇌ 4 H+ [extracellular] + NAD+ [cytosol] + an ubiquinol [cytosol]
   Genes: (UTI89_C2558) or (UTI89_C2560) or (UTI89_C2561) or (UTI89_C1237) or (UTI89_C2565) or (UTI89_C2559) or (UTI89_C2566) or (UTI89_C2557) or (UTI89_C2564) or (UTI89_C2567) or (UTI89_C2556) or (UTI89_C2562) or (UTI89_C2568) or (UTI89_C2563) or (UTI89_C4809 and UTI89_C4620) or (UTI89_C0327) or (UTI89_C0872) or (UTI89_C3398) or (UTI89_C1220)
2. cytochrome o ubiquinol oxidase C subunit
   dioxygen [cytosol] + 5 H+ [cytosol] + 2 an ubiquinol [cytosol] → 2 H2O [cytosol] + 2 a ubiquinone [cytosol] + 5 H+ [extracellular]
   Genes: (UTI89_C0455) or (UTI89_C0454) or (UTI89_C0456) or (UTI89_C0452) or (UTI89_C0451)

menaquinol-4 biosynthesis II
1. NADH dehydrogenase (quinone)
   NADH + menadione + H+ → NAD+ + menadiol  (cytosol)
   Genes: (UTI89_C2568) or (UTI89_C2564) or (UTI89_C2565) or (UTI89_C2558) or (UTI89_C2567) or (UTI89_C2561) or (UTI89_C2560) or (UTI89_C2566) or (UTI89_C2562) or (UTI89_C2557) or (UTI89_C2563) or (UTI89_C2556) or (UTI89_C2559)